One subsystem of clo.ace.001 (qks1lver/mass), a genome-scale metabolic model of Clostridium acetobutylicum ATCC 824: 10 reactions and 7 genes.

1. xylose isomerase, EC 5.3.1.5
   (+)-xylose ⇌ D-Xylulose  (cytoplasm)
   Genes: Unassigned

2. xylulokinase, EC 2.7.1.17
   ATP + D-Xylulose ⇌ ADP + 0.75 H+ + D-Xylulose 5-phosphate  (cytoplasm)
   Genes: CAC2612

3. ribulose-phosphate 3-epimerase, EC 5.1.3.1
   D-Ribulose 5-phosphate ⇌ D-Xylulose 5-phosphate  (cytoplasm)
   Genes: CAC1730

4. L-ribulose-5-phosphate 4-epimerase, EC 5.1.3.4
   L-Ribulose 5-phosphate ⇌ D-Xylulose 5-phosphate  (cytoplasm)
   Genes: CAC1341

5. ribitol-5-phosphate 2-dehydrogenase, EC 1.1.1.137
   NADP+ + D-Ribitol 5-phosphate ⇌ 1.01 H+ + NADPH + D-Ribulose 5-phosphate  (cytoplasm)
   Genes: Unassigned

6. 2-dehydro-3-deoxygluconokinase, EC 2.7.1.45
   ATP + 2-Dehydro-3-deoxy-D-gluconate ⇌ ADP + 0.7 H+ + 2-Dehydro-3-deoxy-6-phospho-D-gluconate  (cytoplasm)
   Genes: CAC0395|CAC2684

7. 2-dehydro-3-deoxy-phosphogluconate aldolase, EC 4.1.2.14
   2-Dehydro-3-deoxy-6-phospho-D-gluconate ⇌ Pyruvate + 0.09 H+ + D-Glyceraldehyde 3-phosphate  (cytoplasm)
   Genes: CAC0394|CAC2973

8. L-arabinose isomerase, EC 5.3.1.4
   L-Arabinose ⇌ L-Ribulose  (cytoplasm)
   Genes: CAC1342|CAC1346

9. ribulokinase, EC 2.7.1.16
   ATP + L-Ribulose ⇌ ADP + 0.75 H+ + L-Ribulose 5-phosphate  (cytoplasm)
   Genes: Unassigned

10. D-ribitol-5-phosphate cytidylyltransferase, EC 2.7.7.40
   0.38 H+ + CTP + D-Ribitol 5-phosphate ⇌ Diphosphate + CDP-ribitol  (cytoplasm)
   Genes: Unassigned

Genes: Unassigned, CAC1730, CAC0395|CAC2684, CAC2612, CAC1342|CAC1346, CAC0394|CAC2973, CAC1341

Subsystem: Pentose and glucuronate interconversions